One subsystem of uh1_transposed_filled_constrained (YahyaFarooqi/AntiGEM), a genome-scale metabolic model of Bacillus subtilis subsp. subtilis str. 168: 4 reactions and 3 genes.
The model file names no subsystems; reactions are grouped by the subsystem or pathway that their identifiers have in BiGG, VMH, KEGG or MetaCyc, so a group may be only a fragment of its pathway.

1. Ribose-5-phosphate isomerase, EC 5.3.1.6
   Alpha-D-Ribose 5-phosphate <=> D-Ribulose 5-phosphate  (cytosol)
   Genes: rpiB [BSU36920]

2. Ribulose 5-phosphate 3-epimerase, EC 5.1.3.1
   D-Ribulose 5-phosphate <=> D-Xylulose 5-phosphate  (cytosol)
   Genes: rpe [BSU15790]

3. Transketolase, EC 2.2.1.1
   Alpha-D-Ribose 5-phosphate + D-Xylulose 5-phosphate <=> Glyceraldehyde 3-phosphate + Sedoheptulose 7-phosphate  (cytosol)
   Genes: tktA [BSU17890]

4. Transketolase, EC 2.2.1.1
   D-Erythrose 4-phosphate + D-Xylulose 5-phosphate <=> D-Fructose 6-phosphate + Glyceraldehyde 3-phosphate  (cytosol)
   Genes: tktA [BSU17890]

Genes: rpe, rpiB, tktA

Subsystem: Pentose phosphate pathway